Purine metabolism in an organism or community that the file does not name
Subsystem of LF_bin_7_pep (JianfengLiu1/Biohydrogen_GEMs_iMeta), a genome-scale metabolic model of an organism or community that the file does not name. It holds 6 reactions and 4 genes.
The model file names no subsystems; reactions are grouped by the subsystem or pathway that their identifiers have in BiGG, VMH, KEGG or MetaCyc, so a group may be only a fragment of its pathway.

- ADP + ATP + 4 H+ => P1,P3-Bis(5-adenosyl) triphosphate + Diphosphate in the cytosol. AP3S, encoded by LF_bin_7_GM001437.
- H2O + P1,P3-Bis(5-adenosyl) triphosphate => ADP + AMP + 5 H+ in the cytosol. TPHAP, no gene assigned.
- ATP + Deoxyguanosine => ADP + DGMP + H+ in the cytosol. Deoxyguanosine kinase (EC 2.7.1.113, 2.7.1.145, 2.7.1.74), encoded by LF_bin_7_GM001064.
- ATP + GTP + 6 H+ => AMP + PppGpp in the cytosol. GDPDPKE, no gene assigned.
- H2O + PppGpp => 8 H+ + Phosphate + Guanosine 3',5'-bis(diphosphate) in the cytosol. GDTPR, encoded by LF_bin_7_GM001269.
- ATP + IDP <=> ADP + ITP in the cytosol. Nucleoside diphosphate kinase  ATPIDP (EC 2.7.4.6), encoded by LF_bin_7_GM000889.